One subsystem of KBase model GCF_000020965.1, a genome-scale metabolic model of Dictyoglomus thermophilum H-6-12: 8 reactions and 8 genes.
The model file names no subsystems; reactions are grouped by the subsystem or pathway that their identifiers have in BiGG, VMH, KEGG or MetaCyc, so a group may be only a fragment of its pathway.

reaction | equation | compartment | EC | gene rule | PMID
acetyl-CoA:3-methyl-2-oxobutanoate C-acetyltransferase (thioester-hydrolysing, carboxymethyl-forming) | H2O + Acetyl-CoA + 3-Methyl-2-oxobutanoate -> CoA + H+ + 2-Isopropylmalate | cytosol | 2.3.3.13, 4.1.3.12 | DICTH_RS05145 | -
2-Isopropylmalate hydro-lyase | 2-Isopropylmalate <-> H2O + 2-Isopropylmaleate | cytosol | 4.2.1.33 | (DICTH_RS05155 and DICTH_RS07345) or (DICTH_RS07340 and DICTH_RS05150) or (DICTH_RS07340 and DICTH_RS05155 and DICTH_RS05150 and DICTH_RS07345) | -
3-Isopropylmalate hydro-lyase | 3-Isopropylmalate <-> H2O + 2-Isopropylmaleate | cytosol | 4.2.1.33 | (DICTH_RS05155 and DICTH_RS07345) or (DICTH_RS07340 and DICTH_RS05150) or (DICTH_RS07340 and DICTH_RS05155 and DICTH_RS05150 and DICTH_RS07345) | -
(S)-2-Aceto-2-hydroxybutanoate:NADP+ oxidoreductase (isomerizing) | 2-Aceto-2-hydroxybutanoate <-> (R)-3-Hydroxy-3-methyl-2-oxopentanoate | cytosol | 1.1.1.86, 5.4.99.3 | DICTH_RS05140 | -
(R)-2,3-Dihydroxy-3-methylpentanoate:NADP+ oxidoreductase (isomerizing) | NADP + 2,3-Dihydroxy-3-methylvalerate <-> NADPH + H+ + (R)-3-Hydroxy-3-methyl-2-oxopentanoate | cytosol | 1.1.1.86 | DICTH_RS05140 | -
3-Isopropylmalate:NAD+ oxidoreductase | NAD + 3-Isopropylmalate <-> NADH + H+ + 2-isopropyl-3-oxosuccinate | cytosol | 1.1.1.85 | DICTH_RS05160 | -
(R)-2,3-Dihydroxy-3-methylpentanoate hydro-lyase | 2,3-Dihydroxy-3-methylvalerate -> H2O + 3MOP | cytosol | 4.2.1.9 | DICTH_RS07965 | -
(R)-2,3-Dihydroxy-3-methylbutanoate:NADP+ oxidoreductase (isomerizing) | NADP + 2,3-Dihydroxy-isovalerate <-> NADPH + H+ + 2-Oxo-3-hydroxyisovalerate | cytosol | 1.1.1.86 | DICTH_RS05140 | -

Genes: DICTH_RS05145, DICTH_RS05140, DICTH_RS05155, DICTH_RS07345, DICTH_RS07340, DICTH_RS05150, DICTH_RS05160, DICTH_RS07965

Subsystem: Valine, leucine and isoleucine biosynthesis